Cardiolipin Biosynthesis CL(16:1(9Z)/18:1(11Z)/18:2(9Z,12Z)/16:1(9Z)) (SMP0027664, PW028541)

Organism: Homo sapiens
Category: Metabolite Pathway / Metabolic

Description:
Cardiolipin (CL) is an important component of the inner mitochondrial membrane where it constitutes about 20% of the total lipid composition. It is essential for the optimal function of numerous enzymes that are involved in mitochondrial energy metabolism. (Wikipedia) Cardiolipin biosynthesis occurs mainly in the mitochondria, but there also exists an alternative synthesis route for CDP-diacylglycerol that takes place in the endoplasmic reticulum. This second route may supplement this pathway. All membrane-localized enzymes are coloured dark green in the image. First, dihydroxyacetone phosphate (or glycerone phosphate) from glycolysis is used by the cytosolic enzyme glycerol-3-phosphate dehydrogenase [NAD(+)] to synthesize sn-glycerol 3-phosphate. Second, the mitochondrial outer membrane enzyme glycerol-3-phosphate acyltransferase esterifies an acyl-group to the sn-1 position of sn-glycerol 3-phosphate to form 1-acyl-sn-glycerol 3-phosphate (lysophosphatidic acid or LPA). Third, the enzyme 1-acyl-sn-glycerol-3-phosphate acyltransferase converts LPA into phosphatidic acid (PA or 1,2-diacyl-sn-glycerol 3-phosphate) by esterifying an acyl-group to the sn-2 position of the glycerol backbone. PA is then transferred to the inner mitochondrial membrane to continue cardiolipin synthesis. Fourth, magnesium-dependent phosphatidate cytidylyltransferase catalyzes the conversion of PA into CDP-diacylglycerol. Fifth, CDP-diacylglycerol--glycerol-3-phosphate 3-phosphatidyltransferase synthesizes phosphatidylglycerophosphate (PGP). Sixth, phosphatidylglycerophosphatase and protein-tyrosine phosphatase dephosphorylates PGP to form phosphatidylglycerol (PG). Last, cardiolipin synthase catalyzes the synthesis of cardiolipin by transferring a phosphatidyl group from a second CDP-diacylglycerol to PG. It requires a divalent metal cation cofactor.

Proteins:
Phosphatidate cytidylyltransferase 2 (CDS2, O95674); Cardiolipin synthase (CRLS1, Q9UJA2); CDP-diacylglycerol--glycerol-3-phosphate 3-phosphatidyltransferase, mitochondrial (PGS1, Q32NB8); Glycerol-3-phosphate acyltransferase 1, mitochondrial (GPAM, Q9HCL2); Glycerol-3-phosphate dehydrogenase [NAD(+)], cytoplasmic (GPD1, P21695); Phosphatidylglycerophosphatase and protein-tyrosine phosphatase 1 (PTPMT1, Q8WUK0); 1-acyl-sn-glycerol-3-phosphate acyltransferase epsilon (AGPAT5, Q9NUQ2)

Metabolites:
CDP-DG(16:1(9Z)/18:1(11Z)); CDP-DG(18:2(9Z,12Z)/16:1(9Z)); CL(16:1(9Z)/18:1(11Z)/18:2(9Z,12Z)/16:1(9Z)); Coenzyme A; Cytidine monophosphate; Cytidine triphosphate; Dihydroxyacetone phosphate; Glycerol 3-phosphate; Hydrogen Ion; LPA(16:1(9Z)/0:0); NAD; NADH; PA(16:1(9Z)/18:1(11Z)); PG(16:1(9Z)/18:1(11Z)); PGP(16:1(9Z)/18:1(11Z)); Palmitoleyl-CoA; Phosphate; Pyrophosphate; Water; cis-Vaccenoyl-CoA

Steps:
1. NADH + Dihydroxyacetone phosphate + Hydrogen Ion => NAD + Glycerol 3-phosphate; enzyme: Glycerol-3-phosphate dehydrogenase [NAD(+)], cytoplasmic (GPD1)
2. Palmitoleyl-CoA + Glycerol 3-phosphate => Coenzyme A + LPA(16:1(9Z)/0:0); enzyme: Glycerol-3-phosphate acyltransferase 1, mitochondrial (GPAM)
3. LPA(16:1(9Z)/0:0) + cis-Vaccenoyl-CoA => Coenzyme A + PA(16:1(9Z)/18:1(11Z)); enzyme: 1-acyl-sn-glycerol-3-phosphate acyltransferase epsilon (AGPAT5)
4. PA(16:1(9Z)/18:1(11Z)) + Cytidine triphosphate => CDP-DG(16:1(9Z)/18:1(11Z)) + Pyrophosphate; enzyme: Phosphatidate cytidylyltransferase 2 (CDS2); EC 2.7.7.41
5. CDP-DG(16:1(9Z)/18:1(11Z)) + Glycerol 3-phosphate => Cytidine monophosphate + PGP(16:1(9Z)/18:1(11Z)); enzyme: CDP-diacylglycerol--glycerol-3-phosphate 3-phosphatidyltransferase, mitochondrial (PGS1); EC 2.7.8.5
6. Water + PGP(16:1(9Z)/18:1(11Z)) => PG(16:1(9Z)/18:1(11Z)) + Phosphate; enzyme: Phosphatidylglycerophosphatase and protein-tyrosine phosphatase 1 (PTPMT1)
7. PG(16:1(9Z)/18:1(11Z)) + CDP-DG(18:2(9Z,12Z)/16:1(9Z)) => Cytidine monophosphate + CL(16:1(9Z)/18:1(11Z)/18:2(9Z,12Z)/16:1(9Z)); enzyme: Cardiolipin synthase (CRLS1)

Linked pathways:
Glycolysis via Dihydroxyacetone phosphate

References:
PMID 16678169, PMID 21173190, PMID 22409430, PMID 18238778, PMID 16460752, PMID 24549054, PMID 7772607, PMID 14702039, PMID 17974005